One subsystem of Path2Models BMID000000140233, a genome-scale metabolic model of Thauera sp. (strain MZ1T): 15 reactions and 17 genes.
The model assigns no subsystems; reactions are grouped by the KEGG pathway of their KEGG reaction, so a group may be only a fragment of its pathway. Arrows are two-way because the pipeline did not curate directions.

- 2 H(+) + succinate(2-) + NADPH <=> 4-oxobutanoate + H2O + NADP(+) in the intracellular. Succinate-semialdehyde:NADP+ oxidoreductase (EC 1.2.1.16, 1.2.1.79), encoded by Tmz1t_0428 or Tmz1t_0641 or MetaCyc_GHEJ_433_MONOMER.
- 2 H(+) + NADH(2-) + succinate(2-) <=> 4-oxobutanoate + H2O + NAD(+) in the intracellular. Succinate-semialdehyde:NAD+ oxidoreductase (EC 1.2.1.16, 1.2.1.24), encoded by Tmz1t_0428 or Tmz1t_0641 or MetaCyc_GHEJ_433_MONOMER or MetaCyc_GHEJ_646_MONOMER.
- 3,4-dihydroxyphenylethyleneglycol + NAD(+) <=> H(+) + NADH(2-) + 3,4-dihydroxymandelaldehyde in the intracellular. 3,4-dihydroxyphenylethyleneglycol:NAD+ oxidoreductase (EC 1.1.1.1), encoded by Tmz1t_0608 or Tmz1t_2296.
- H(+) + H(+) + NADH(2-) + 3,4-dihydroxymandelate <=> 3,4-dihydroxymandelaldehyde + H2O + NAD(+) in the intracellular. 3,4-Dihydroxymandelaldehyde:NAD+ oxidoreductase (EC 1.2.1.3, 1.2.1.5), encoded by MetaCyc_GHEJ_2810_MONOMER.
- 2 H(+) + NADH(2-) + vanillylmandelate <=> 3-methoxy-4-hydroxyphenylglycolaldehyde + H2O + NAD(+) in the intracellular. 3-Methoxy-4-hydroxyphenylglycolaldehyde:NAD+ oxidoreductase (EC 1.2.1.3, 1.2.1.5), encoded by MetaCyc_GHEJ_2810_MONOMER.
- 2 H(+) + NADH(2-) + (3,4-dihydroxyphenyl)acetate <=> 3,4-dihydroxyphenylacetaldehyde + H2O + NAD(+) in the intracellular. 3,4-Dihydroxyphenylacetaldehyde:NAD+ oxidoreductase (EC 1.2.1.29, 1.2.1.3, 1.2.1.5), encoded by MetaCyc_GHEJ_2810_MONOMER.
- 3-maleylpyruvate <=> 3-fumarylpyruvate in the intracellular. 3-Maleylpyruvate cis-trans-isomerase (EC 5.2.1.2, 5.2.1.4), encoded by Tmz1t_0854.
- H2O + 3-fumarylpyruvate <=> H(+) + pyruvate + fumarate(2-) in the intracellular. 3-fumarylpyruvate fumarylhydrolase (EC 3.7.1.-, 3.7.1.20, 3.7.1.5), encoded by Tmz1t_3204.
- H2O + 4-fumarylacetoacetate(2-) <=> H(+) + acetoacetate + fumarate(2-) in the intracellular. 4-fumarylacetoacetate fumarylhydrolase (EC 3.7.1.2), encoded by Tmz1t_0853 or MetaCyc_GHEJ_859_MONOMER or MetaCyc_GHEJ_3153_MONOMER.
- pyruvate + L-tyrosine zwitterion <=> 3-(4-hydroxyphenyl)pyruvate + L-alanine zwitterion in the intracellular. L-tyrosine:pyruvate aminotransferase (EC 2.6.1.58), encoded by Tmz1t_0905 or Tmz1t_2439 or Tmz1t_3038.
- 2-oxoglutarate + L-tyrosine zwitterion <=> 3-(4-hydroxyphenyl)pyruvate + L-glutamate in the intracellular. L-tyrosine:2-oxoglutarate aminotransferase (EC 2.6.1.1, 2.6.1.5, 2.6.1.57, 2.6.1.9), encoded by Tmz1t_0905 or Tmz1t_3038 or Tmz1t_2439 or MetaCyc_GHEJ_2373_MONOMER.
- H(+) + H2O + dioxygen + L-tyrosine zwitterion <=> H(+) + NH4(+) + 3-(4-hydroxyphenyl)pyruvate + hydrogen peroxide in the intracellular. L-Tyrosine:oxygen oxidoreductase (deaminating) (EC 1.4.3.2), encoded by Tmz1t_0905 or Tmz1t_2439 or Tmz1t_3038.
- CO(2) + homogentisate <=> 3-(4-hydroxyphenyl)pyruvate + dioxygen in the intracellular. 4-Hydroxyphenylpyruvate:oxygen oxidoreductase (hydroxylating,decarboxylating) (EC 1.13.11.27), no gene assigned.
- H(+) + 4-maleylacetoacetate <=> homogentisate + dioxygen in the intracellular. Homogentisate:oxygen 1,2-oxidoreductase (decyclizing) (EC 1.13.11.5), no gene assigned.
- 4-maleylacetoacetate <=> 4-fumarylacetoacetate(2-) in the intracellular. 4-Maleylacetoacetate cis-trans-isomerase (EC 5.2.1.2), encoded by MetaCyc_GHEJ_860_MONOMER.

Genes: Tmz1t_0428, Tmz1t_0641, MetaCyc_GHEJ_433_MONOMER, MetaCyc_GHEJ_646_MONOMER, Tmz1t_0608, Tmz1t_2296, Tmz1t_0854, Tmz1t_0905, Tmz1t_3038, Tmz1t_2439, MetaCyc_GHEJ_2373_MONOMER, Tmz1t_0853, MetaCyc_GHEJ_859_MONOMER, MetaCyc_GHEJ_3153_MONOMER, Tmz1t_3204, MetaCyc_GHEJ_2810_MONOMER, MetaCyc_GHEJ_860_MONOMER

Subsystem: Tyrosine metabolism